Exchange/demand reaction in Staphylococcus aureus subsp aureus Mu50 omega
Subsystem of AGORA2 Staphylococcus aureus subsp aureus Mu50 omega, a genome-scale metabolic model of Staphylococcus aureus subsp aureus Mu50 omega, version 2.01. It holds 171 reactions and 112 genes.

- ATP + H2O => ADP + H+ + phosphate in the cytosol. Demand for ATP, Cytosolic, no gene assigned.
- => DNA replication in the cytosol. DNA replication, encoded by C59_RS10460 and C59_RS10465 and C59_RS02490 and C59_RS09035 and C59_RS06605 and C59_RS06690 and (C59_RS04635 or C59_RS11530 or C59_RS01905) and unknown gene and C59_RS08400 and C59_RS00030 and C59_RS02550 and C59_RS00025 and C59_RS09135 and C59_RS08040 and C59_RS00005 and C59_RS07265 and C59_RS00010 and C59_RS07270 and unknown gene and C59_RS08525 and C59_RS08035 and C59_RS06490 and C59_RS07905.
- => Protein biosynthesis in the cytosol. Protein biosynthesis, encoded by C59_RS10445 and C59_RS12275 and C59_RS02950 and C59_RS12225 and C59_RS08750 and C59_RS06070 and C59_RS02920 and C59_RS12300 and C59_RS06625 and C59_RS01900 and C59_RS02945 and C59_RS10440 and C59_RS06510 and unknown gene and C59_RS02910 and C59_RS07810 and C59_RS12285 and C59_RS02870 and C59_RS12340 and C59_RS12350 and C59_RS12315 and C59_RS12230 and C59_RS09010 and (C59_RS02730 or C59_RS02735) and C59_RS02860 and C59_RS06725 and C59_RS12250 and C59_RS06065 and C59_RS09005 and C59_RS08920 and (C59_RS08340 or C59_RS07160 or C59_RS15065) and C59_RS08465 and C59_RS09285 and C59_RS08685 and C59_RS09455 and C59_RS02585 and C59_RS08520 and C59_RS12260 and C59_RS05315 and C59_RS03265 and C59_RS09230 and C59_RS06395 and C59_RS06815 and C59_RS12270 and C59_RS00045 and C59_RS12325 and C59_RS11650 and C59_RS06640 and C59_RS12180 and C59_RS12330 and C59_RS06010 and C59_RS09025 and (C59_RS07165 or C59_RS12280) and C59_RS12335 and C59_RS02690 and C59_RS12295 and C59_RS01910 and C59_RS08825 and C59_RS12310 and C59_RS12265 and C59_RS08755 and C59_RS00075 and C59_RS12305 and C59_RS08835 and C59_RS14865 and C59_RS10435 and C59_RS12185 and C59_RS02915 and C59_RS12220 and C59_RS12290 and C59_RS06550 and C59_RS12320 and C59_RS12210 and C59_RS12345 and unknown genes and C59_RS12255.
- => RNA transcription in the cytosol. RNA transcription, encoded by unknown gene and C59_RS06600 and C59_RS07825 and C59_RS06635 and C59_RS00100 and C59_RS12215 and C59_RS06780 and unknown gene and C59_RS08395 and C59_RS02930 and C59_RS14860 and C59_RS02935 and C59_RS00105.
Boundary reactions, cytosol, leaves the system: 4-Hydroxy-benzyl alcohol; 5-deoxyribose; 5-Methylthio-D-ribose; S-Adenosyl-4-methylthio-2-oxobutanoate; Hydroquinone; Sodium; Biotin; 5-Deoxyadenosine; teichuronic acid (GlcA + GalNac, 45 repeating unit).
Boundary reactions, cytosol, both ways: 4,5-dihydroxy-2,3-pentanedione; Produced biomass; Peptidoglycan polymer (n-1 subunits); Sulfur.
Boundary reactions, extracellular space, both ways: 2-Oxobutanoate; 5-Aminosalicylic Acid (Mesalamine); Acetate; N-Acetyl-5-Aminosalicylic Acid; Acetaldehyde; N-acetyl-D-glucosamine; N-Acetylisoniazid; N-acetylneuraminate; (R)-Acetoin; Adenine; Adenosine; Adenosylcobalamin; D-alanine; L-alanine; L-alanyl-L-aspartate; L-alanyl-L-glutamine; L-alanyl-L-glutamate; L-alanylglycine; L-alanyl-L-histidine; L-alanyl-L-leucine; L-alanyl-L-threonine; L-arabinose; Arbutin; L-arginine; Arsenobetaine; arsenite; arsenate; L-aspartate; Biotin; benzoate; Benzamide; calcium(2+); Cob(I)alamin; Cadmium; L-cysteinylglycine; Choline; Choline sulfate; Citrate; Chloride; Carbon dioxide; Co2+; L-Carnitine; crotonobetaine; Cu2+; L-cysteine; Cytidine; 2-deoxyadenosine; Deoxycytidine; Gemcitabine; 2,2-Difluorodeoxyuridine; Deoxyguanosine; Diacetyl; Deoxyinosine; 2-deoxy-D-ribose; Deoxyuridine; Ethanol; formaldehyde; Fe2+; Fe3+; Ferrichrome; Formate; D-Fructose; D-Galactose; galactitol; D-Glucosamine; gamma-butyrobetaine; D-glucose; D-gluconate; L-glutamine; L-glutamate; Glycine; Glycyl-L-asparagine; Glycyl-L-aspartate; glycine betaine; Glycerol; Glycerol 3-phosphate; Gly-Cys; Glycyl-L-glutamine; Glycyl-L-glutamate; Glycylleucine; Glycyl-L-methionine; Glycylphenylalanine; Glycylproline; Glycyl-L-tyrosine; proton; Water; Hydrogen sulfide; Hg2+; L-histidine; L-isoleucine; Inosine; Isoniazid; potassium; D-lactate; L-lactate; Lactose; L-leucine; L-lysine; Maltose; Maltohexaose; maltotriose; D-Mannose; methanol; D-Methionine; L-methionine; L-methionyl-L-alanine; L-methionine-R-sulfoxide; L-Methionine Sulfoxide; magnesium; Mn2+; D-Mannitol; Menaquinone 7; Menaquinone 8; Sodium; Nicotinate; Nicotinamide; Ammonium; nickel; Nitrite; Nitrate; O2; Ornithine; Lead; Protoheme; hydrogenphosphate; Pimelate; (R)-Pantothenate; Diphosphate; L-proline; Putrescine; R406; R788 (Fostamatinib); D-ribose; Riboflavin; Salicin; D-glucitol; D-serine; L-serine; Siroheme; sulfate; Spermidine; Succinate; Sucrose; Thiamin; Thymidine; trimethylamine; Trimethylamine N-oxide; Trehalose; uracil; Urea.
Boundary reactions, extracellular space, both ways: Uridine; L-valine; Xanthine; Zinc.

Genes: C59_RS10460, C59_RS10465, C59_RS02490, C59_RS09035, C59_RS06605, C59_RS06690, C59_RS04635, C59_RS11530, C59_RS01905, C59_RS08400, C59_RS00030, C59_RS02550, C59_RS00025, C59_RS09135, C59_RS08040, C59_RS00005, C59_RS07265, C59_RS00010, C59_RS07270, C59_RS08525, C59_RS08035, C59_RS06490, C59_RS07905, C59_RS10445, C59_RS12275, C59_RS02950, C59_RS12225, C59_RS08750, C59_RS06070, C59_RS02920, C59_RS12300, C59_RS06625, C59_RS01900, C59_RS02945, C59_RS10440, C59_RS06510, C59_RS02910, C59_RS07810, C59_RS12285, C59_RS02870, C59_RS12340, C59_RS12350, C59_RS12315, C59_RS12230, C59_RS09010, C59_RS02730, C59_RS02735, C59_RS02860, C59_RS06725, C59_RS12250, C59_RS06065, C59_RS09005, C59_RS08920, C59_RS08340, C59_RS07160, C59_RS15065, C59_RS08465, C59_RS09285, C59_RS08685, C59_RS09455, C59_RS02585, C59_RS08520, C59_RS12260, C59_RS05315, C59_RS03265, C59_RS09230, C59_RS06395, C59_RS06815, C59_RS12270, C59_RS00045, C59_RS12325, C59_RS11650, C59_RS06640, C59_RS12180, C59_RS12330, C59_RS06010, C59_RS09025, C59_RS07165, C59_RS12280, C59_RS12335, C59_RS02690, C59_RS12295, C59_RS01910, C59_RS08825, C59_RS12310, C59_RS12265, C59_RS08755, C59_RS00075, C59_RS12305, C59_RS08835, C59_RS14865, C59_RS10435, C59_RS12185, C59_RS02915, C59_RS12220, C59_RS12290, C59_RS06550, C59_RS12320, C59_RS12210, C59_RS12345, C59_RS12255, C59_RS06600, C59_RS07825, C59_RS06635, C59_RS00100, C59_RS12215, C59_RS06780, C59_RS08395, C59_RS02930, C59_RS14860, C59_RS02935, C59_RS00105